Streptomycin biosynthesis in Methylocystis bryophila
Subsystem of mbry_add_c0_from_modelseed (xinlia/BuildGEM), a genome-scale metabolic model of Methylocystis bryophila. It holds 7 reactions and 10 genes.
The model file names no subsystems; reactions are grouped by the subsystem or pathway that their identifiers have in BiGG, VMH, KEGG or MetaCyc, so a group may be only a fragment of its pathway.

reaction | equation | compartment | EC | gene rule | PMID
alpha-D-glucose 1,6-phosphomutase | Glucose-1-phosphate ⇌ beta-D-Glucose 6-phosphate | cytosol | 5.4.2.2 | B1812_02305 | -
ATP:D-glucose 6-phosphotransferase | ATP + D-Glucose → ADP + H+ + D-glucose-6-phosphate | cytosol | 2.7.1.1, 2.7.1.2 | B1812_15765 | -
1D-myo-Inositol 3-phosphate phosphohydrolase | Inositol 3-phosphate + H2O → L-Inositol + Phosphate | cytosol | 3.1.3.25 | B1812_07130 or B1812_14030 | -
dTDP-6-deoxy-L-mannose:NADP+ 4-oxidoreductase | dTDP-rhamnose + NADP → dTDP-4-oxo-L-rhamnose + NADPH + H+ | cytosol | 1.1.1.133 | B1812_11915 | -
dTTP:alpha-D-glucose-1-phosphate thymidylyltransferase | Glucose-1-phosphate + TTP → PPi + dTDPglucose | cytosol | 2.7.7.24 | B1812_11920 | -
dTDPglucose 4,6-hydro-lyase | dTDPglucose → H2O + dTDP-4-oxo-6-deoxy-D-glucose | cytosol | 4.2.1.46 | B1812_11905 or B1812_21430 | -
dTDP-4-dehydro-6-deoxy-D-glucose 3,5-epimerase | dTDP-4-oxo-6-deoxy-D-glucose → dTDP-4-oxo-L-rhamnose | cytosol | 5.1.3.13 | B1812_08390 or B1812_11910 | -

Genes: B1812_02305, B1812_15765, B1812_07130, B1812_14030, B1812_11915, B1812_08390, B1812_11910, B1812_11905, B1812_21430, B1812_11920